De Novo Triacylglycerol Biosynthesis TG(22:1(13Z)/20:4(5Z,8Z,11Z,14Z)/22:4(7Z,10Z,13Z,16Z)) (SMP0023643, PW024518)

Organism: Homo sapiens
Category: Metabolite Pathway / Metabolic

Description:
A triglyceride (TG, triacylglycerol, TAG, or triacylglyceride) is an ester derived from glycerol and three fatty acids. Triglycerides are the main constituents of body fat in humans and other animals, as well as vegetable fat. They are also present in the blood to enable the bidirectional transference of adipose fat and blood glucose from the liver, and are a major component of human skin oils. (Wikipedia) De novo biosynthesis of triglycerides is also known as the phosphatidic acid pathway, and it is mainly associated with the liver and adipose tissue. All membrane-localized enzymes are coloured dark green in the image. First, dihydroxyacetone phosphate (or glycerone phosphate) from glycolysis is used by the cytosolic enzyme glycerol-3-phosphate dehydrogenase [NAD(+)] to synthesize sn-glycerol 3-phosphate. Second, the mitochondrial outer membrane enzyme glycerol-3-phosphate acyltransferase esterifies an acyl-group to the sn-1 position of sn-glycerol 3-phosphate to form 1-acyl-sn-glycerol 3-phosphate (lysophosphatidic acid or LPA). The next three steps are localized to the endoplasmic reticulum membrane. The enzyme 1-acyl-sn-glycerol-3-phosphate acyltransferase converts LPA into phosphatidic acid (1,2-diacyl-sn-glycerol 3-phosphate) by esterifying an acyl-group to the sn-2 position of the glycerol backbone. Next, magnesium-dependent phosphatidate phosphatase catalyzes the conversion of phosphatidic acid into diacylglycerol. Last, the enzyme diacylglycerol O-acyltransferase synthesizes triacylglycerol from diacylglycerol and a fatty acyl-CoA.

Proteins:
Glycerol-3-phosphate acyltransferase 1, mitochondrial (GPAM, Q9HCL2); Glycerol-3-phosphate dehydrogenase [NAD(+)], cytoplasmic (GPD1, P21695); 1-acyl-sn-glycerol-3-phosphate acyltransferase alpha (AGPAT1, Q99943); Diacylglycerol O-acyltransferase 1 (DGAT1, O75907); Phosphatidate phosphatase LPIN1 (LPIN1, Q14693)

Metabolites:
Adrenoyl-CoA; Arachidonyl-CoA; Coenzyme A; DG(22:1(13Z)/20:4(5Z,8Z,11Z,14Z)/0:0); Dihydroxyacetone phosphate; Erucoyl-CoA; Glycerol 3-phosphate; Hydrogen Ion; LPA(22:1(13Z)/0:0); NAD; NADH; PA(22:1(13Z)/20:4(5Z,8Z,11Z,14Z)); Phosphate; TG(22:1(13Z)/20:4(5Z,8Z,11Z,14Z)/22:4(7Z,10Z,13Z,16Z)); Water

Reactions and transport:
1. NADH + Dihydroxyacetone phosphate + Hydrogen Ion => NAD + Glycerol 3-phosphate; enzyme: Glycerol-3-phosphate dehydrogenase [NAD(+)], cytoplasmic (GPD1)
2. Glycerol 3-phosphate + Erucoyl-CoA => Coenzyme A + LPA(22:1(13Z)/0:0); enzyme: Glycerol-3-phosphate acyltransferase 1, mitochondrial (GPAM)
3. LPA(22:1(13Z)/0:0) + Arachidonyl-CoA => Coenzyme A + PA(22:1(13Z)/20:4(5Z,8Z,11Z,14Z)); enzyme: 1-acyl-sn-glycerol-3-phosphate acyltransferase alpha (AGPAT1)
4. Water + PA(22:1(13Z)/20:4(5Z,8Z,11Z,14Z)) => DG(22:1(13Z)/20:4(5Z,8Z,11Z,14Z)/0:0) + Phosphate; enzyme: Phosphatidate phosphatase LPIN1 (LPIN1)
5. DG(22:1(13Z)/20:4(5Z,8Z,11Z,14Z)/0:0) + Adrenoyl-CoA => Coenzyme A + TG(22:1(13Z)/20:4(5Z,8Z,11Z,14Z)/22:4(7Z,10Z,13Z,16Z)); enzyme: Diacylglycerol O-acyltransferase 1 (DGAT1)

Linked pathways:
Glycolysis via Dihydroxyacetone phosphate

References:
PMID 18238778, PMID 21873652, PMID 16214399, PMID 8944226, PMID 24549054, PMID 7772607, PMID 14702039, PMID 17974005